AGORA2 Escherichia coli KTE188, a genome-scale metabolic model of Escherichia coli KTE188: subsystems with one or two reactions

1. (3S)-3-Hydroxyacyl-CoA:NAD+ oxidoreductase
   (Hydroxymethylphenyl)succinyl-CoA + Nicotinamide adenine dinucleotide <-> Benzoylsuccinyl-CoA + proton + Nicotinamide adenine dinucleotide - reduced  (cytosol)
   Genes: A13M_RS01705 or A13M_RS10145
2. 4-Carboxymethyl-4-methylbut-2-en-1,4-olide methylmutase
   4-Methylmuconolactone <-> 3-Methylmuconolactone  (cytosol)
   Genes: WP_001304818.1
Subsystem: Toluene degradation

1. 3-Hydroxypropionyl-CoA hydro-lyase
   3-hydroxypropanoyl-CoA(4-) <-> Water + acryloyl-CoA(4-)  (cytosol)
   Genes: (A13M_RS01705 or A13M_RS10145 or WP_001059069.1) or (A13M_RS15615 or WP_001069461.1)
Subsystem: Carbon fixation pathways in prokaryotes

1. 2-Aminobut-2-enoate aminohydrolase (spontaneous)
   2-Aminobut-2-enoate + Water <-> 2-Oxobutanoate + Ammonium  (cytosol)
   Genes: A13M_RS15940
Subsystem: Glycine, serine and threonine metabolism

1. Acyl-CoA:1-O-alk-1-enyl-glycero-3-phosphocholine 2-O-acyltransferase
   Acyl coenzyme A + 1-Alkenylglycerophosphocholine <-> Choline plasmalogen + Coenzyme A + proton  (cytosol)
   Genes: WP_001213845.1
Subsystem: Ether lipid metabolism

1. biuret amidohydrolase
   Biuret + Water <-> Allophanate + Ammonium  (cytosol)
   Genes: WP_000114984.1 or A13M_RS05230
2. Biuret amidohydrolase
   Biuret + Water + proton <-> Carbon dioxide + Ammonium + Urea  (cytosol)
   Genes: A13M_RS05230 or WP_000114984.1
Subsystem: Atrazine degradation

1. Benzamide diffusion extracellular to periplasm
   Benzamide [extracellular space] <-> Benzamide [periplasm]
Subsystem: Transport, extracellular

1. (3S)-citryl-CoA oxaloacetate-lyase (acetyl-CoA-forming)
   (3S)-Citryl-CoA <-> Acetyl-CoA + proton + Oxaloacetate  (cytosol)
   Genes: A13M_RS16720 or WP_000478680.1
Subsystem: C5-branched dibasic acid metabolism

1. Cytochrome c peroxidase, EC 1.11.1.5
   2 Ferrocytochrome C + Hydrogen peroxide + 2 proton -> 2 Ferricytochrome c + 2 Water  (cytosol)
   Genes: WP_000784838.1
2. Inorganic Diphosphatase, EC 3.6.1.1
   Water + Diphosphate -> proton + 2 hydrogenphosphate  (cytosol)
   Genes: A13M_RS23230 or WP_000055072.1
Subsystem: Oxidative phosphorylation

1. isochorismatase, EC 3.3.2.1
   Water + Isochorismate -> 2,3-Dihydro-2,3-dihydroxybenzoate + Pyruvate  (cytosol)
   Genes: A13M_RS19430 or (A13M_RS01815 or WP_001007140.1 or WP_000891621.1)
2. 2,3-dihydro-2,3-dihydroxybenzoate dehydrogenase, EC 1.3.1.28
   2,3-Dihydro-2,3-dihydroxybenzoate + Nicotinamide adenine dinucleotide <-> 2,3-Dihydroxybenzoate + proton + Nicotinamide adenine dinucleotide - reduced  (cytosol)
   Genes: A13M_RS19425
Subsystem: Biosynthesis of siderophore group nonribosomal peptides

1. 2,3-Dimethylmalate pyruvate-lyase
   2,3-Dimethylmalate <-> Propionate + Pyruvate  (cytosol)
   Genes: WP_000639996.1
Subsystem: Nicotine degradation

1. (Gibberellin-9),2-oxoglutarate:oxygen oxidoreductase (3beta-hydroxylating)
   2-Oxoglutarate + Gibberellin A9 + O2 <-> Carbon dioxide + Gibberellin A4 + Succinate  (cytosol)
   Genes: WP_000004079.1
2. (Gibberellin-20),2-oxoglutarate:oxygen oxidoreductase (3beta-hydroxylating)
   2-Oxoglutarate + Gibberellin 20 + O2 -> Carbon dioxide + Gibberellin 1 + Succinate  (cytosol)
   Genes: WP_000004079.1
Subsystem: Diterpenoid biosynthesis

1. B-galactosidase (Lactulose)
   Water + Lactulose -> D-Fructose + D-Galactose  (cytosol)
   Genes: 1181734.3.717_12.peg
Subsystem: Heparan sulfate degradation

1. glutamyl-tRNA reductase, EC 1.2.1.70
   L-Glutamyl-tRNA(Glu) + proton + Nicotinamide adenine dinucleotide phosphate - reduced -> L-Glutamate 1-semialdehyde + Nicotinamide adenine dinucleotide phosphate + tRNA (Glu)  (cytosol)
   Genes: A13M_RS12925 or WP_000173201.1
2. Glutamyl-tRNA synthetase, EC 6.1.1.17
   ATP + L-glutamate + tRNA (Glu) -> AMP + L-Glutamyl-tRNA(Glu) + Diphosphate  (cytosol)
   Genes: A13M_RS09920
Subsystem: tRNA Charging

1. Beta-Galactosidase, EC 3.2.1.23
   gibberellin A1(1-) + Water -> GA2 + D-Galactose  (cytosol)
   Genes: A13M_RS20405 or WP_000177874.1
Subsystem: Glycosphingolipid metabolism

1. Glutathione Peroxidase, EC 1.11.1.9
   5(S)-HPETE(1-) + 2 Reduced glutathione -> 5(S)-HETE + Oxidized glutathione + Water  (cytosol)
   Genes: WP_001154183.1 or A13M_RS14965
Subsystem: Arachidonic acid metabolism

1. Propanoyl Coenzyme A C-Acyltransferase cytosolic
   3a,7a-Dihydroxy-5b-24-oxocholestanoyl-CoA + Coenzyme A -> chenodeoxycholoyl coenzyme a + Propanoyl-CoA  (cytosol)
   Genes: WP_001298545.1 or A13M_RS20415
2. Alcohol Dehydrogenase Bile Acid Biosynthesis
   Nicotinamide adenine dinucleotide + 5beta-cholestane-3alpha,7alpha,26-triol <-> proton + Nicotinamide adenine dinucleotide - reduced + 3alpha,7alpha-dihydroxy-5beta-cholestan-26-al  (cytosol)
   Genes: A13M_RS23030 or WP_001528388.1 or WP_000234746.1 or A13M_RS13985 or A13M_RS01555 or WP_001058819.1 or A13M_RS20465 or A13M_RS03680 or WP_000737369.1 or A13M_RS13095 or A13M_RS19055
Subsystem: Bile acid synthesis

1. [Protein]-L-serine epimerase
   Protein serine <-> [Protein]-D-serine  (cytosol)
   Genes: A13M_RS01085 or WP_001529515.1
2. ATP:protein-L-histidine N(pi)-phosphotransferase
   ATP + Protein histidine -> ADP + proton + Protein N-pros-phosphohistidine  (cytosol)
   Genes: WP_000095707.1 or A13M_RS10585 or A13M_RS06025
Subsystem: Histone phosphorylation

1. cis-2-Methyl-5-isopropylhexa-2,5-dienal dehydrogenase
   cis-2-Methyl-5-isopropylhexa-2,5-dienal + Water + Nicotinamide adenine dinucleotide <-> cis-2-Methyl-5-isopropylhexa-2,5-dienoic acid + 2 proton + Nicotinamide adenine dinucleotide - reduced  (cytosol)
   Genes: WP_000799949.1 or WP_001289179.1 or A13M_RS04475
2. trans-2-Methyl-5-isopropylhexa-2,5-dienal dehydrogenase
   Water + Nicotinamide adenine dinucleotide + trans-2-Methyl-5-isopropylhexa-2,5-dienal <-> 2 proton + Nicotinamide adenine dinucleotide - reduced + trans-2-Methyl-5-isopropylhexa-2,5-dienoic acid  (cytosol)
   Genes: A13M_RS04475 or WP_000799949.1 or WP_001289179.1
Subsystem: Limonene and pinene degradation

1. Spore photoproduct lyase (EC 4.1.99.-)
   2-Methylnaphthalene + Fumarate -> Naphthyl-2-methyl-succinic acid  (cytosol)
   Genes: WP_001076989.1
2. Acetyl-CoA:acetoacetyl-CoA transferase, alpha subunit (EC 2.8.3.8), EC 2.8.3.-
   Naphthyl-2-methyl-succinic acid + Succinyl-CoA <-> Naphthyl-2-methyl-succinyl-CoA + Succinate  (cytosol)
   Genes: (A13M_RS14880 or A13M_RS10930) and (A13M_RS10935 or A13M_RS14880)
Subsystem: Naphthalene degradation

1. Ornithine racemase
   Ornithine <-> D-ornithinium(1+)  (cytosol)
   Genes: A13M_RS01705 or A13M_RS10145
Subsystem: D-Arginine and D-ornithine metabolism

1. (Z)-phenylacetaldehyde-oxime hydro-lyase
   (Z)-Phenylacetaldehyde oxime <-> Benzyl cyanide + Water  (cytosol)
   Genes: A13M_RS00620 or A13M_RS12805
Subsystem: Cyanoamino acid metabolism

1. (R)-Pantetheine Amidohydrolase, EC 3.5.1.92
   Water + pantetheine -> cysteaminium + (R)-Pantothenate  (cytosol)
   Genes: A13M_RS15105 or WP_000368521.1
2. ATP:Pantothenate 4-Phosphotransferase, EC 2.7.1.33
   N-[(R)-pantothenoyl]-L-cysteinate + ATP <-> N-((R)-4-Phosphopantothenoyl)-L-cysteine + ADP + proton  (cytosol)
   Genes: A13M_RS01065
Subsystem: CoA catabolism

1. RE1944, EC 2.3.1.65
   ATP + Lipoate <-> lipoyl-AMP(1-) + Diphosphate  (cytosol)
   Genes: A13M_RS22600 or A13M_RS22595
Subsystem: Lipoate metabolism

1. (R)-reticuline:NADP+ oxidoreductase
   1,2-Dehydroreticulinium + Nicotinamide adenine dinucleotide phosphate - reduced <-> Nicotinamide adenine dinucleotide phosphate + (R)-Reticuline  (cytosol)
   Genes: WP_001534196.1 or A13M_RS04095
2. S-Adenosyl-L-methionine:unsaturated-phospholipid methyltransferase
   S-Adenosyl-L-methionine + Phospholipid olefinic fatty acid <-> S-Adenosyl-L-homocysteine + proton + Phospholipid methylene fatty acid  (cytosol)
   Genes: A13M_RS01760
Subsystem: Isoquinoline alkaloid biosynthesis

1. Sedoheptulose 1,7-bisphosphate 1-phosphohydrolase
   Water + Sedoheptulose 1,7-bisphosphate -> hydrogenphosphate + Sedoheptulose 7-phosphate  (cytosol)
   Genes: A13M_RS11910
Subsystem: Carbon fixation in photosynthetic organisms

1. Se-Adenosylselenohomocysteine Hydrolase, EC 3.3.1.1
   Water + Se-Adenosylselenohomocysteine -> Adenosine + Selenohomocysteine  (cytosol)
   Genes: WP_000891621.1 or WP_001007140.1 or A13M_RS01815
2. Selenophosphate Synthase, EC 2.7.9.3
   ATP + Water + Selenide -> AMP + hydrogenphosphate + Selenophosphate  (cytosol)
   Genes: A13M_RS15215 or (WP_000371928.1 or WP_001304310.1)
Subsystem: Selenoamino acid metabolism